Primary bile acid biosynthesis in Nitrosococcus watsoni (strain C-113)
Subsystem of Path2Models BMID000000141371, a genome-scale metabolic model of Nitrosococcus watsoni (strain C-113). It holds 2 reactions and 2 genes.
The model assigns no subsystems; reactions are grouped by the KEGG pathway of their KEGG reaction, so a group may be only a fragment of its pathway. Arrows are two-way because the pipeline did not curate directions.

1. Glycocholate amidohydrolase (MNXR5927_i), EC 3.5.1.24
   glycocholate + H2O <=> glycine + cholate  (intracellular)
   Genes: Nwat_2949 or MetaCyc_GHXU_2999_MONOMER

2. Taurocholate amidohydrolase (MNXR35763_i), EC 3.5.1.24
   H2O + Taurocholate <=> taurine + cholate  (intracellular)
   Genes: Nwat_2949

Genes: Nwat_2949, MetaCyc_GHXU_2999_MONOMER